# Cardiolipin Biosynthesis CL(14:0/i-14:0/i-14:0/i-17:0) (PW204868)

Organism: Homo sapiens
Category: Metabolic

## Summary
Cardiolipin (CL) is an important component of the inner mitochondrial membrane where it constitutes about 20% of the total lipid composition. It is essential for the optimal function of numerous enzymes that are involved in mitochondrial energy metabolism (Wikipedia). Cardiolipin biosynthesis occurs mainly in the mitochondria, but there also exists an alternative synthesis route for CDP-diacylglycerol that takes place in the endoplasmic reticulum. This second route may supplement this pathway. All membrane-localized enzymes are coloured dark green in the image. First, dihydroxyacetone phosphate (or glycerone phosphate) from glycolysis is used by the cytosolic enzyme glycerol-3-phosphate dehydrogenase [NAD(+)] to synthesize sn-glycerol 3-phosphate. Second, the mitochondrial outer membrane enzyme glycerol-3-phosphate acyltransferase esterifies an acyl-group to the sn-1 position of sn-glycerol 3-phosphate to form 1-acyl-sn-glycerol 3-phosphate (lysophosphatidic acid or LPA). Third, the enzyme 1-acyl-sn-glycerol-3-phosphate acyltransferase converts LPA into phosphatidic acid (PA or 1,2-diacyl-sn-glycerol 3-phosphate) by esterifying an acyl-group to the sn-2 position of the glycerol backbone. PA is then transferred to the inner mitochondrial membrane to continue cardiolipin synthesis. Fourth, magnesium-dependent phosphatidate cytidylyltransferase catalyzes the conversion of PA into CDP-diacylglycerol. Fifth, CDP-diacylglycerol--glycerol-3-phosphate 3-phosphatidyltransferase synthesizes phosphatidylglycerophosphate (PGP). Sixth, phosphatidylglycerophosphatase and protein-tyrosine phosphatase dephosphorylates PGP to form phosphatidylglycerol (PG). Last, cardiolipin synthase catalyzes the synthesis of cardiolipin by transferring a phosphatidyl group from a second CDP-diacylglycerol to PG. It requires a divalent metal cation cofactor.

## Proteins
Glycerol-3-phosphate dehydrogenase [NAD(+)], cytoplasmic (GPD1, P21695); 1-Acyl-sn-glycerol-3-phosphate acyltransferase epsilon (AGPAT5, Q9NUQ2); Phosphatidate cytidylyltransferase 2 (CDS2, O95674); CDP-diacylglycerol--glycerol-3-phosphate 3-phosphatidyltransferase, mitochondrial (PGS1, Q32NB8); Phosphatidylglycerophosphatase and protein-tyrosine phosphatase 1 (PTPMT1, Q8WUK0); Cardiolipin synthase (CRLS1, Q9UJA2); Glycerol-3-phosphate acyltransferase

## Genes in the diagram
GPAM

## Metabolites
CDP-DG(i-14:0/i-17:0); Coenzyme A; Cytidine monophosphate; Cytidine triphosphate; Dihydroxyacetone phosphate; Glycerol 3-phosphate; Hydrogen Ion; Isotetradecanoyl-CoA; LysoPA(14:0/0:0); NAD; NADH; PG(16:0/16:0); Phosphate; Pyrophosphate; Tetradecanoyl-CoA ; Water

## Reactions among these elements
1. Dihydroxyacetone phosphate + NADH => Glycerol 3-phosphate + NAD; catalysed by Glycerol-3-phosphate dehydrogenase [NAD(+)], cytoplasmic (GPD1)
2. Tetradecanoyl-CoA  + Glycerol 3-phosphate => Coenzyme A + LysoPA(14:0/0:0); catalysed by Glycerol-3-phosphate acyltransferase (GPAM), glycerol-3-phosphate acyltransferase

## References
PMID 16678169, PMID 21173190, PMID 22409430, PMID 16460752